Pathway: C5-Branched dibasic acid metabolism - Sulfitobacter sp. TCYB15
KEGG pathway suly00660
Organism: Sulfitobacter sp. TCYB15 (Prokaryotes > Bacteria > Alphaproteobacteria > Sulfitobacter)
Derived from the reference map by orthology, which does not show that the pathway is active here.
Only part of this genome's gene assignments is listed here.
Class: Metabolism > Carbohydrate metabolism

## Isoleucine biosynthesis, pyruvate => 2-oxobutanoate (module M00535, partly present)
1. Pyruvate => (R)-2-Methylmalate. Reaction R07399.
2. (R)-2-Methylmalate <=> 2-Methylmaleate. (R)-2-Methylmalate <=> 2-Methylmaleate + H2O (R03896, EC 4.2.1.35). Catalysed by 3-isopropylmalate/(R)-2-methylmalate dehydratase large subunit: leuC (ABM428_02720), leuC (ABM428_15685); 3-isopropylmalate/(R)-2-methylmalate dehydratase small subunit: leuD (ABM428_02715), leuD (ABM428_15690).
3. 2-Methylmaleate <=> D-erythro-3-Methylmalate. 2-Methylmaleate + H2O <=> D-erythro-3-Methylmalate (R03898, EC 4.2.1.35). Catalysed by 3-isopropylmalate/(R)-2-methylmalate dehydratase large subunit: leuC; 3-isopropylmalate/(R)-2-methylmalate dehydratase small subunit: leuD.
4. D-erythro-3-Methylmalate <=> 2-Oxobutanoate. 2-Oxobutanoate + CO2 + NADH + H+ <=> D-erythro-3-Methylmalate + NAD+ (R00994, EC 1.1.1.85). Catalysed by 3-isopropylmalate dehydrogenase: leuB (ABM428_02700).

## Further reactions
- Pyruvate => (S)-2-Acetolactate. (S)-2-Acetolactate + CO2 <=> 2 Pyruvate (R00226, EC 2.2.1.6). Catalysed by acetolactate synthase I/II/III large subunit: ABM428_08820; acetolactate synthase I/III small subunit: ilvN (ABM428_08815).
- Itaconate <=> Itaconyl-CoA. ATP + Itaconate + CoA <=> ADP + Orthophosphate + Itaconyl-CoA (R02404, EC 6.2.1.5). Catalysed by succinyl-CoA synthetase alpha subunit: sucD (ABM428_03920); succinyl-CoA synthetase beta subunit: sucC (ABM428_03935).
